GeneralModelUpdatedV2 (HelikarLab/COMO): N-glycan degradation
Organism: Homo sapiens
12 reactions and 11 genes.

1. Alpha-Fucosidase, Extracellular, EC 3.2.1.51
   H2O + Pa6 → L-Fucose + De-Fuc Form Of Pa6  (extracellular space)
   Genes: FUCA2

2. Alpha-Fucosidase, Lysosomal, EC 3.2.1.51
   H2O + Pa6 → L-Fucose + De-Fuc Form Of Pa6  (lysosome)
   Genes: FUCA1

3. Glycosylasparaginase, Lysosomal, EC 3.5.1.26
   H2O + De-Fuc Form Of Pa6 → Protein Asparagine + De-Fuc Form Of Pa6 (Wo Peptide Linkage)  (lysosome)
   Genes: AGA

4. Endo-Beta-N-Acetylglucosaminidase, Lysosomal, EC 3.2.1.96
   H2O + De-Fuc Form Of Pa6 (Wo Peptide Linkage) → N-Acetyl-D-Glucosamine + De-Fuc, Reducing GlcNac Removed Form Of Pa6 (w/o Peptide Linkage)  (lysosome)

5. Sialidase, Lysosomal, EC 3.2.1.18
   2 H2O + De-Fuc, Reducing GlcNac Removed Form Of Pa6 (w/o Peptide Linkage) → 2 N-Acetylneuraminate + De-Fuc, Reducing GlcNac Removed, De-Sia Form Of Pa6 (W/O Peptide Linkage)  (lysosome)
   Genes: (CTSA) and (GLB1) and (GALNS) and (NEU1)
   Evidence: PMID 11550799, 1755850, 1794986, 1953646, 2111707, 3143362, 39554, 7213753, 7575473, 8985184, 9020182, 9054950

6. Beta-Galactosidase, Lysosomal, EC 3.2.1.23
   2 H2O + De-Fuc, Reducing GlcNac Removed, De-Sia Form Of Pa6 (W/O Peptide Linkage) → De-Fuc, Reducing GlcNac Removed, De-Sia, De-Gal Form Of Pa6 (W/O Peptide Linkage) + 2 D-Galactose  (lysosome)
   Genes: ((CTSA) and (GLB1) and (GALNS) and (NEU1)) or ((CTSA) and (GLB1))
   Evidence: PMID 11550799, 1755850, 1794986, 1953646, 2111707, 3143362, 39554, 7213753, 7575473, 8985184, 9020182, 9054950

7. Beta-N-Acetylhexosaminidase, Lysosomal, EC 3.2.1.52
   2 H2O + De-Fuc, Reducing GlcNac Removed, De-Sia, De-Gal Form Of Pa6 (W/O Peptide Linkage) → (Alpha-D-Mannosyl)2-Beta-D-Mannosyl-N-Acetylglucosamine + 2 N-Acetyl-D-Glucosamine  (lysosome)
   Genes: HEXA or HEXB or ((HEXA) and (HEXB))
   Evidence: PMID 10336991, 11707436, 12706724

8. Alpha-Mannosidase, Lysosomal, EC 3.2.1.24
   2 H2O + (Alpha-D-Mannosyl)2-Beta-D-Mannosyl-N-Acetylglucosamine → 2 D-Mannose + Beta-1,4-Mannose-N-Acetylglucosamine  (lysosome)
   Genes: MAN2B1
   Evidence: PMID 8910458

9. Beta-Mannosidase, Lysosomal, EC 3.2.1.25
   H2O + Beta-1,4-Mannose-N-Acetylglucosamine → D-Mannose + N-Acetyl-D-Glucosamine  (lysosome)
   Genes: MANBA
   Evidence: PMID 9384606

10. Glycosylasparaginase, Lysosomal, EC 3.5.1.26
   H2O + N-Acetyl-Beta-D-Glucosaminyl-1,2-Alpha-D-Mannosyl-1,3-(N-Acetyl-Beta-D-Glucosaminyl-1,2-Alpha-D-Mannosyl-1,6)-(N-Acetyl-Beta-D-Glucosaminyl-1,4)-Beta-D-Mannosyl-1,4-N-Acetyl-Beta-D-Glucosaminyl-R → Protein Asparagine + N2M2Nmasn (W/O Peptide Linkage)  (lysosome)
   Genes: AGA

11. Endo-Beta-N-Acetylglucosaminidase, Lysosomal, EC 3.2.1.96
   H2O + N2M2Nmasn (W/O Peptide Linkage) → N-Acetyl-D-Glucosamine + Reducing GlcNac Removed Form Of N2M2Nmasn (W/O Peptide)  (lysosome)

12. Beta-N-Acetylhexosaminidase, Lysosomal, EC 3.2.1.52
   3 H2O + Reducing GlcNac Removed Form Of N2M2Nmasn (W/O Peptide) → (Alpha-D-Mannosyl)2-Beta-D-Mannosyl-N-Acetylglucosamine + 3 N-Acetyl-D-Glucosamine  (lysosome)
   Genes: HEXA or HEXB or ((HEXA) and (HEXB))
   Evidence: PMID 10336991, 11707436, 12706724

Genes: MAN2B1, HEXA, HEXB, MANBA, FUCA2, FUCA1, CTSA, GLB1, GALNS, NEU1, AGA